AGORA2 Bacteroides dorei CL03T12C01: Arginine and proline metabolism
Organism: Bacteroides dorei CL03T12C01
32 reactions and 41 genes.

reaction | equation | compartment | EC | gene rule | PMID
1-Pyrroline-4-hydroxy-2-carboxylate aminohydrolase (decyclizing) | 1-Pyrroline-4-hydroxy-2-carboxylate + H2O + H+ ⇌ 2,5-Dioxopentanoate + Ammonium | cytosol | 3.5.4.22 | ABI39_RS07065 | -
5-Aminopentanoate:lipoate oxidoreductase (cyclizing) | 5-Aminopentanoate + Lipoate ⇌ dihydrolipoate + H+ + D-proline | cytosol | 1.4.1.12, 1.21.4.1 | GKD17_RS02020 [WP_007831351.1] | -
5-deoxyadenosine nuclosidase | 5-Deoxyadenosine + H2O → 5-deoxyribose + Adenine | cytosol | - | - | -
N-acetylornithine carbamoyltransferase | N(2)-acetyl-L-ornithine + Carbamoyl phosphate → N-Acetyl-L-citrulline + phosphate | cytosol | 2.1.3.9 | GKD17_RS18050 [WP_007830963.1] or ABI39_RS11615 or GKD17_RS18055 [WP_007830962.1] or GKD17_RS04980 [WP_007837185.1] | -
acetylornithine transaminase | N(2)-acetyl-L-ornithine + 2-Oxoglutarate ⇌ 2-acetamido-5-oxopentanoate + L-glutamate | cytosol | 2.6.1.11 | 997877.3.3164_7.peg | -
2,5-Diaminopentanoate:2-oxoglutarate aminotransferase | 2-Oxoglutarate + Ornithine ⇌ 5-amino-2-oxopentanoic acid + L-glutamate | cytosol | - | WP_007844931.1 | -
glutamate 5-kinase | ATP + L-glutamate → ADP + L-Glutamate 5-phosphate | cytosol | 2.7.2.11 | 997877.3.4352.peg | -
Glutamate-5-semialdehyde dehydrogenase, reversible | L-Glutamate 5-phosphate + H+ + NADPH ⇌ L-Glutamate 5-semialdehyde + NADP+ + phosphate | cytosol | 1.2.1.41 | 997877.3.4353.peg | -
ornithine transacetylase | N(2)-acetyl-L-ornithine + L-glutamate ⇌ N-acetyl-L-glutamate(2-) + Ornithine | cytosol | 2.3.1.35 | 997877.3.3114_17.peg | -
acetylglutamate kinase | N-acetyl-L-glutamate(2-) + ATP → N-acetyl-L-gamma-glutamyl phosphate(3-) + ADP | cytosol | 2.7.2.8 | (argB [WP_007834611.1] or ABI39_RS04685) or (argB [WP_007834611.1] or ABI39_RS04685) | -
L-Arginine:glycine amidinotransferase | 4-Aminobutanoate + L-arginine ⇌ 4-Guanidinobutanoate + Ornithine | cytosol | - | ABI39_RS17385 | -
ornithine transaminase | 2-Oxoglutarate + Ornithine → L-Glutamate 5-semialdehyde + L-glutamate | cytosol | 2.6.1.13 | ABI39_RS11290 | -
amidase | 4-Guanidinobutanamide + H2O → 4-Guanidinobutanoate + Ammonium | cytosol | 3.5.1.4 | ABI39_RS11430 or ABI39_RS16695 | -
amidase | H2O + 2-Phenylacetamide → Ammonium + phenylacetate | cytosol | 3.5.1.4 | ABI39_RS16695 or ABI39_RS11430 | -
amidase | Acetamide + H2O → Acetate + Ammonium | cytosol | 3.5.1.4 | ABI39_RS16695 or ABI39_RS11430 | -
amidase | Acrylamide + H2O → acrylate + Ammonium | cytosol | 3.5.1.4 | ABI39_RS16695 or ABI39_RS11430 | -
arginine decarboxylase | L-arginine + H+ → agmatinium(2+) + CO2 | cytosol | 4.1.1.19 | ABI39_RS04690 or speA [WP_005838815.1] or GKD17_RS17870 [WP_007831068.1] | -
Agmantine deiminase | agmatinium(2+) + H2O → N-Carbamoylputrescine + Ammonium | cytosol | 3.5.3.12 | ABI39_RS16700 | -
Creatinine iminohydrolase | creatinine + H2O + H+ ⇌ N-Methylhydantoin + Ammonium | cytosol | - | ABI39_RS00765 | -
L-Erythro-4-Hydroxyglutamate:2-Oxoglutarate Aminotransferase | 2-Oxoglutarate + erythro-4-hydroxy-L-glutamate(1-) → 4-hydroxy-2-oxoglutarate(2-) + L-glutamate | cytosol | 2.6.1.1 | ABI39_RS19985 or ABI39_RS11445 or ABI39_RS00770 or ABI39_RS10505 or GKD17_RS14435 [WP_007832590.1] or WP_007839513.1 | -
2-dehydro-3-deoxy-phosphogluconate aldolase | 4-hydroxy-2-oxoglutarate(2-) ⇌ glyoxylate + Pyruvate | cytosol | 4.1.2.14 | (ABI39_RS15380 and ABI39_RS15380) or ABI39_RS15380 | -
gamma-glutamyl-gamma aminobutyric acid dehydrogenase | gamma-glutamyl-gamma-butyraldehyde + H2O + NADP+ ⇌ gamma-glutamyl-gamma aminobutyric acid + 2 H+ + NADPH | cytosol | 1.2.1.- | ABI39_RS01110 or GKD17_RS17250 [WP_005853694.1] | -
Gamma-glutamyl-gamma aminobutyric acid dehydrogenase, NAD | gamma-glutamyl-gamma-butyraldehyde + H2O + NAD+ ⇌ gamma-glutamyl-gamma aminobutyric acid + 2 H+ + NADH | cytosol | 1.2.1.- | ABI39_RS01110 or GKD17_RS17250 [WP_005853694.1] | -
Glutathionylspermidine synthetase | ATP + Reduced glutathione + Spermidine → ADP + Glutathionylspermidine + H+ + phosphate | cytosol | 6.3.1.8 | WP_007851520.1 | -
S-Adenosyl-L-methionine:[myelin-basic-protein]-arginine N-omega methyltransferase | S-Adenosyl-L-methionine + [Myeline basic protein] L-arginine ⇌ S-Adenosyl-L-homocysteine + H+ + [Myeline basic protein] N(omega)-methyl-L-arginine | cytosol | - | WP_007852287.1 or WP_007845219.1 | -
methylthioadenosine nucleosidase | 5-Methylthioadenosine + H2O → 5-Methylthio-D-ribose + Adenine | cytosol | 3.2.2.16 | ABI39_RS06910 and (WP_007841328.1 or ABI39_RS06910) | -
L-ProlineNADP+ 5-oxidoreductase | NADP+ + L-proline ⇌ 1-Pyrroline-5-carboxylate + 2 H+ + NADPH | cytosol | 1.5.1.2 | ABI39_RS02960 or proC [WP_007832942.1] | -
L-ProlineNAD+ 5-Oxidoreductase | NAD+ + L-proline → 1-Pyrroline-5-carboxylate + 2 H+ + NADH | cytosol | 1.5.1.2, 1.5.99.8 | ABI39_RS02960 or proC [WP_007832942.1] | -
Proline Dehydrogenase | FAD + L-proline → 1-Pyrroline-5-carboxylate + FADH2 + H+ | cytosol | 1.5.-.-, 1.5.99.8 | ABI39_RS18120 | -
Proline dehydrogenase (trans-4-Hydroxy-L-proline) | trans-4-hydroxy-L-proline + FAD ⇌ L-1-Pyrroline-3-hydroxy-5-carboxylate + FADH2 + H+ | cytosol | 1.5.99.8 | ABI39_RS18120 | -
Spermidine:putrescine 4-aminobutyltransferase | Putrescine + Spermidine ⇌ trimethylenediaminium + Homospermidine | cytosol | - | WP_007848319.1 or GKD17_RS08015 [WP_007843825.1] | -
urease | H2O + 2 H+ + Urea → CO2 + 2 Ammonium | cytosol | 3.5.1.5 | ABI39_RS16695 | -